Biosynthesis of nucleotide sugars - Achromobacter pestifer
KEGG pathway apes01250
Organism: Achromobacter pestifer (Prokaryotes > Bacteria > Betaproteobacteria > Achromobacter)
Derived from the reference map by orthology, which does not show that the pathway is active here.
Class: Pathway map

## UDP-MurNAc biosynthesis, Fru-6P => UDP-MurNAc (module M00995, complete in this genome)
1) D-Fructose 6-phosphate => D-Glucosamine 6-phosphate. L-Glutamine + D-Fructose 6-phosphate <=> L-Glutamate + D-Glucosamine 6-phosphate (R00768, EC 2.6.1.16). Catalysed by glutamine---fructose-6-phosphate transaminase (isomerizing): glmS (FOC84_11635).
2) D-Glucosamine 6-phosphate => alpha-D-Glucosamine 1-phosphate. alpha-D-Glucosamine 1-phosphate <=> D-Glucosamine 6-phosphate (R02060, EC 5.4.2.10). Catalysed by phosphoglucosamine mutase: glmM (FOC84_21070).
3) alpha-D-Glucosamine 1-phosphate => N-Acetyl-alpha-D-glucosamine 1-phosphate. Acetyl-CoA + alpha-D-Glucosamine 1-phosphate <=> CoA + N-Acetyl-alpha-D-glucosamine 1-phosphate (R05332, EC 2.3.1.157). Catalysed by bifunctional UDP-N-acetylglucosamine pyrophosphorylase / glucosamine-1-phosphate N-acetyltransferase: glmU (FOC84_11660).
4) N-Acetyl-alpha-D-glucosamine 1-phosphate => UDP-N-acetyl-alpha-D-glucosamine. UTP + N-Acetyl-alpha-D-glucosamine 1-phosphate <=> Diphosphate + UDP-N-acetyl-alpha-D-glucosamine (R00416, EC 2.7.7.23). Catalysed by bifunctional UDP-N-acetylglucosamine pyrophosphorylase / glucosamine-1-phosphate N-acetyltransferase: glmU.
5) UDP-N-acetyl-alpha-D-glucosamine => UDP-N-acetyl-3-(1-carboxyvinyl)-D-glucosamine. Phosphoenolpyruvate + UDP-N-acetyl-alpha-D-glucosamine <=> UDP-N-acetyl-3-(1-carboxyvinyl)-D-glucosamine + Orthophosphate (R00660, EC 2.5.1.7). Catalysed by UDP-N-acetylglucosamine 1-carboxyvinyltransferase: murA (FOC84_11840), FOC84_26325.
6) UDP-N-acetyl-3-(1-carboxyvinyl)-D-glucosamine => UDP-N-acetylmuramate. UDP-N-acetylmuramate + NAD+ <=> UDP-N-acetyl-3-(1-carboxyvinyl)-D-glucosamine + NADH + H+ (R03191, EC 1.3.1.98). Catalysed by UDP-N-acetylmuramate dehydrogenase: murB (FOC84_07060). Alternatively: UDP-N-acetylmuramate + NADP+ <=> UDP-N-acetyl-3-(1-carboxyvinyl)-D-glucosamine + NADPH + H+ (R03192, EC 1.3.1.98). Catalysed by UDP-N-acetylmuramate dehydrogenase: murB.

## ADP-LDmanHep biosynthesis, sedoheptulose-7P => ADP-LDmanHep (module M00064, complete in this genome)
1) Sedoheptulose 7-phosphate <=> D-glycero-beta-D-manno-Heptose 7-phosphate (R05645, EC 5.3.1.28). Catalysed by D-sedoheptulose 7-phosphate isomerase: FOC84_14445.
2) D-glycero-beta-D-manno-Heptose 7-phosphate => D-glycero-beta-D-manno-Heptose 1,7-bisphosphate. ATP + D-glycero-beta-D-manno-Heptose 7-phosphate <=> ADP + D-glycero-beta-D-manno-Heptose 1,7-bisphosphate (R05646, EC 2.7.1.167). Catalysed by D-glycero-beta-D-manno-heptose-7-phosphate kinase: rfaE1 (FOC84_03975).
3) D-glycero-beta-D-manno-Heptose 1,7-bisphosphate => D-glycero-beta-D-manno-Heptose 1-phosphate. D-glycero-beta-D-manno-Heptose 1,7-bisphosphate + H2O <=> D-glycero-beta-D-manno-Heptose 1-phosphate + Orthophosphate (R05647, EC 3.1.3.82). Catalysed by D-glycero-D-manno-heptose 1,7-bisphosphate phosphatase: gmhB (FOC84_07975).
4) D-glycero-beta-D-manno-Heptose 1-phosphate => ADP-D-glycero-beta-D-manno-heptose. ATP + D-glycero-beta-D-manno-Heptose 1-phosphate <=> Diphosphate + ADP-D-glycero-beta-D-manno-heptose (R05644, EC 2.7.7.70). Catalysed by D-glycero-beta-D-manno-heptose 1-phosphate adenylyltransferase: rfaE2 (FOC84_10010).
5) ADP-D-glycero-beta-D-manno-heptose <=> ADP-L-glycero-beta-D-manno-heptose (R05176, EC 5.1.3.20). Catalysed by ADP-L-glycero-D-manno-heptose 6-epimerase: rfaD (FOC84_03970).

## CMP-KDO biosynthesis, ribulose-5P => CMP-KDO (module M00063, complete in this genome)
1) D-Ribulose 5-phosphate => D-Arabinose 5-phosphate. D-Arabinose 5-phosphate <=> D-Ribulose 5-phosphate (R01530, EC 5.3.1.13). Catalysed by arabinose-5-phosphate isomerase: FOC84_14525.
2) D-Arabinose 5-phosphate => 3-Deoxy-D-manno-octulosonate 8-phosphate. 3-Deoxy-D-manno-octulosonate 8-phosphate + Orthophosphate <=> Phosphoenolpyruvate + D-Arabinose 5-phosphate + H2O (R03254, EC 2.5.1.55). Catalysed by 2-dehydro-3-deoxyphosphooctonate aldolase (KDO 8-P synthase): kdsA (FOC84_25595).
3) 3-Deoxy-D-manno-octulosonate 8-phosphate => 3-Deoxy-D-manno-octulosonate. 3-Deoxy-D-manno-octulosonate 8-phosphate + H2O <=> 3-Deoxy-D-manno-octulosonate + Orthophosphate (R03350, EC 3.1.3.45). Catalysed by 3-deoxy-D-manno-octulosonate 8-phosphate phosphatase (KDO 8-P phosphatase): FOC84_14520.
4) 3-Deoxy-D-manno-octulosonate => CMP-3-deoxy-D-manno-octulosonate. CTP + 3-Deoxy-D-manno-octulosonate <=> Diphosphate + CMP-3-deoxy-D-manno-octulosonate (R03351, EC 2.7.7.38). Catalysed by 3-deoxy-manno-octulosonate cytidylyltransferase (CMP-KDO synthetase): kdsB (FOC84_25165).

## dTDP-L-Rha biosynthesis, Glc-1P => dTDP-L-Rha (module M00793, complete in this genome)
1) D-Glucose 1-phosphate => dTDP-glucose. dTTP + D-Glucose 1-phosphate <=> Diphosphate + dTDP-glucose (R02328, EC 2.7.7.24). Catalysed by glucose-1-phosphate thymidylyltransferase: rfbA (FOC84_13710).
2) dTDP-glucose => dTDP-4-oxo-6-deoxy-D-glucose. dTDP-glucose <=> dTDP-4-oxo-6-deoxy-D-glucose + H2O (R06513, EC 4.2.1.46). Catalysed by dTDP-glucose 4,6-dehydratase: rfbB (FOC84_13735).
3) dTDP-4-oxo-6-deoxy-D-glucose <=> dTDP-4-dehydro-beta-L-rhamnose (R06514, EC 5.1.3.13). Catalysed by dTDP-4-dehydrorhamnose 3,5-epimerase: rfbC (FOC84_13900).
4) dTDP-4-dehydro-beta-L-rhamnose => dTDP-L-rhamnose. dTDP-L-rhamnose + NADP+ <=> dTDP-4-dehydro-beta-L-rhamnose + NADPH + H+ (R02777, EC 1.1.1.133). Catalysed by dTDP-4-dehydrorhamnose reductase: rfbD (FOC84_13905).

## UDP-L-FucNAc biosynthesis, UDP-GlcNAc => UDP-L-FucNAc (module M00923, complete in this genome)
1) UDP-N-acetyl-alpha-D-glucosamine => UDP-2-acetamido-2,6-dideoxy-beta-L-arabino-hexos-4-ulose. UDP-N-acetyl-alpha-D-glucosamine <=> UDP-2-acetamido-2,6-dideoxy-beta-L-arabino-hexos-4-ulose + H2O (R09697, EC 4.2.1.115). Catalysed by UDP-N-acetylglucosamine 4,6-dehydratase: FOC84_13790.
2) UDP-2-acetamido-2,6-dideoxy-beta-L-arabino-hexos-4-ulose <=> UDP-2-acetamido-2,6-dideoxy-beta-L-lyxo-4-hexulose (R12553, EC 1.1.1.367). Catalysed by UDP-2-acetamido-2,6-beta-L-arabino-hexul-4-ose reductase: FOC84_13785.
3) UDP-2-acetamido-2,6-dideoxy-beta-L-lyxo-4-hexulose => UDP-2-acetamido-2,6-dideoxy-beta-L-talose. UDP-2-acetamido-2,6-dideoxy-beta-L-lyxo-4-hexulose + NADPH + H+ <=> UDP-2-acetamido-2,6-dideoxy-beta-L-talose + NADP+ (R12552, EC 1.1.1.367). Catalysed by UDP-2-acetamido-2,6-beta-L-arabino-hexul-4-ose reductase: FOC84_13785.
4) UDP-2-acetamido-2,6-dideoxy-beta-L-talose <=> UDP-N-acetyl-beta-L-fucosamine (R10676, EC 5.1.3.28). Catalysed by UDP-N-acetyl-L-fucosamine synthase: wecB (FOC84_13780).

## UDP-GalNAcA biosynthesis, UDP-GlcNAc => UDP-GalNAcA (module M01036, complete in this genome)
1) UDP-N-acetyl-alpha-D-glucosamine => UDP-N-acetyl-2-amino-2-deoxy-D-glucuronate. UDP-N-acetyl-alpha-D-glucosamine + 2 NAD+ + H2O <=> UDP-N-acetyl-2-amino-2-deoxy-D-glucuronate + 2 NADH + 2 H+ (R00421, EC 1.1.1.136). Catalysed by UDP-N-acetyl-D-glucosamine/UDP-N-acetyl-D-galactosamine dehydrogenase: FOC84_11630, tviB (FOC84_17710).
2) UDP-N-acetyl-2-amino-2-deoxy-D-glucuronate <=> UDP-N-acetyl-D-galactosaminuronic acid (R08706, EC 5.1.3.45). Catalysed by UDP-N-acetylglucosamine/UDP-N-acetyl-alpha-D-glucosaminouronate 4-epimerase: tviC (FOC84_17715).
3) From the substrate of step 1: UDP-N-acetyl-alpha-D-glucosamine <=> UDP-N-acetyl-D-galactosamine (R00418, EC 5.1.3.7). Catalysed by UDP-N-acetylglucosamine/UDP-N-acetyl-alpha-D-glucosaminouronate 4-epimerase: tviC.
4) UDP-N-acetyl-D-galactosamine => UDP-N-acetyl-D-galactosaminuronic acid. UDP-N-acetyl-D-galactosamine + 2 NAD+ + H2O <=> UDP-N-acetyl-D-galactosaminuronic acid + 2 NADH + 2 H+ (R06894, EC 1.1.1.-). Catalysed by UDP-N-acetyl-D-glucosamine/UDP-N-acetyl-D-galactosamine dehydrogenase: FOC84_11630, tviB.

## UDP-MurNAc biosynthesis, anhMurNAc => UDP-MurNAc (module M00996, complete in this genome)
1) 1,6-Anhydro-N-acetyl-beta-muramate => N-Acetylmuramic acid 6-phosphate. ATP + 1,6-Anhydro-N-acetyl-beta-muramate + H2O <=> ADP + N-Acetylmuramic acid 6-phosphate (R12755, EC 2.7.1.170). Catalysed by anhydro-N-acetylmuramic acid kinase: FOC84_09190.
2) N-Acetylmuramic acid 6-phosphate => N-Acetylmuramate. N-Acetylmuramic acid 6-phosphate + H2O <=> N-Acetylmuramate + Orthophosphate (R11785, EC 3.1.3.105). Catalysed by N-acetyl-D-muramate 6-phosphate phosphatase: FOC84_04045.
3) N-Acetylmuramate => N-Acetylmuramic acid alpha-1-phosphate. N-Acetylmuramate + ATP <=> N-Acetylmuramic acid alpha-1-phosphate + ADP (R11024, EC 2.7.1.221). Catalysed by N-acetylmuramate 1-kinase: FOC84_08040.
4) N-Acetylmuramic acid alpha-1-phosphate => UDP-N-acetylmuramate. N-Acetylmuramic acid alpha-1-phosphate + UTP <=> UDP-N-acetylmuramate + Diphosphate (R11025, EC 2.7.7.99). Catalysed by N-acetyl-alpha-D-muramate 1-phosphate uridylyltransferase: FOC84_08045.

## UDP-QuiNAc biosynthesis, UDP-GlcNAc => UDP-QuiNAc (module M01009, complete in this genome)
1) UDP-N-acetyl-alpha-D-glucosamine => UDP-2-acetamido-4-dehydro-2,6-dideoxyglucose. UDP-N-acetyl-alpha-D-glucosamine <=> UDP-2-acetamido-4-dehydro-2,6-dideoxyglucose + H2O (R10266, EC 4.2.1.135). Catalysed by UDP-N-acetylglucosamine 4,6-dehydratase: FOC84_13795.
2) UDP-2-acetamido-4-dehydro-2,6-dideoxyglucose => UDP-2-acetamido-2,6-dideoxy-alpha-D-glucose. UDP-2-acetamido-4-dehydro-2,6-dideoxyglucose + NADPH + H+ <=> UDP-2-acetamido-2,6-dideoxy-alpha-D-glucose + NADP+ (R12556, EC 1.1.1.426). Catalysed by UDP-N-acetyl-alpha-D-quinovosamine dehydrogenase: FOC84_13800. Alternatively: UDP-2-acetamido-4-dehydro-2,6-dideoxyglucose + NADH + H+ <=> UDP-2-acetamido-2,6-dideoxy-alpha-D-glucose + NAD+ (R12760, EC 1.1.1.426). Catalysed by UDP-N-acetyl-alpha-D-quinovosamine dehydrogenase: FOC84_13800.

## GDP-Man biosynthesis, Fru-6P => GDP-Man (module M01000, complete in this genome)
1) D-Fructose 6-phosphate <=> D-Mannose 6-phosphate. D-Mannose 6-phosphate <=> D-Fructose 6-phosphate (R00772, EC 5.3.1.8). Catalysed by mannose-1-phosphate guanylyltransferase / mannose-6-phosphate isomerase: FOC84_23455.
2) D-Mannose 6-phosphate <=> D-Mannose 1-phosphate (R01818, EC 5.4.2.8). Catalysed by phosphomannomutase / phosphoglucomutase: FOC84_17755, FOC84_23480.
3) D-Mannose 1-phosphate => GDP-mannose. GTP + D-Mannose 1-phosphate <=> Diphosphate + GDP-mannose (R00885, EC 2.7.7.13). Catalysed by mannose-1-phosphate guanylyltransferase / mannose-6-phosphate isomerase: FOC84_23455.

## GDP-L-Fuc biosynthesis, GDP-Man => GDP-L-Fuc (module M01016, complete in this genome)
1) GDP-mannose => GDP-4-dehydro-6-deoxy-D-mannose. GDP-mannose <=> GDP-4-dehydro-6-deoxy-D-mannose + H2O (R00888, EC 4.2.1.47). Catalysed by GDPmannose 4,6-dehydratase: gmd (FOC84_23445).
2) GDP-4-dehydro-6-deoxy-D-mannose => GDP-L-fucose. GDP-L-fucose + NADP+ <=> GDP-4-dehydro-6-deoxy-D-mannose + NADPH + H+ (R05692, EC 1.1.1.271). Catalysed by GDP-L-fucose synthase: FOC84_23440.

## UDP-Glc biosynthesis, Glc => UDP-Glc (module M00549, partly present)
1) alpha-D-Glucose => alpha-D-Glucose 6-phosphate. Reaction R01786 or R02189. No gene is listed for this step.
2) alpha-D-Glucose 6-phosphate => D-Glucose 1-phosphate. D-Glucose 1-phosphate <=> alpha-D-Glucose 6-phosphate (R00959, EC 5.4.2.2). Catalysed by phosphomannomutase / phosphoglucomutase: FOC84_17755, FOC84_23480.
3) D-Glucose 1-phosphate => UDP-glucose. UTP + D-Glucose 1-phosphate <=> Diphosphate + UDP-glucose (R00289, EC 2.7.7.9). Catalysed by UTP--glucose-1-phosphate uridylyltransferase: galU (FOC84_07365).

## GDP-DDmanHep biosynthesis, sedoheptulose-7P => GDP-DDmanHep (module M01028, partly present)
1) Sedoheptulose 7-phosphate <=> D-glycero-alpha-D-manno-Heptose 7-phosphate (R09769, EC 5.3.1.28). Catalysed by D-sedoheptulose 7-phosphate isomerase: FOC84_14445.
2) D-glycero-alpha-D-manno-Heptose 7-phosphate => D-glycero-alpha-D-manno-Heptose 1,7-bisphosphate. Reaction R09770. No gene is listed for this step.
3) D-glycero-alpha-D-manno-Heptose 1,7-bisphosphate => D-glycero-alpha-D-manno-Heptose 1-phosphate. D-glycero-alpha-D-manno-Heptose 1,7-bisphosphate + H2O <=> D-glycero-alpha-D-manno-Heptose 1-phosphate + Orthophosphate (R09771, EC 3.1.3.83). Catalysed by D-glycero-D-manno-heptose 1,7-bisphosphate phosphatase: gmhB.
4) D-glycero-alpha-D-manno-Heptose 1-phosphate => GDP-D-glycero-alpha-D-manno-heptose. Reaction R09772. No gene is listed for this step.

## Further reactions
- CDP-4-dehydro-6-deoxy-D-glucose => CDP-4-dehydro-3,6-dideoxy-D-glucose. CDP-4-dehydro-3,6-dideoxy-D-glucose + NAD+ + H2O <=> CDP-4-dehydro-6-deoxy-D-glucose + NADH + H+ (R03391, EC 1.17.1.1). Catalysed by CDP-4-dehydro-6-deoxyglucose reductase, E3: FOC84_02165, FOC84_11315.
- CDP-4-dehydro-6-deoxy-D-glucose => CDP-4-dehydro-3,6-dideoxy-D-glucose. CDP-4-dehydro-3,6-dideoxy-D-glucose + NADP+ + H2O <=> CDP-4-dehydro-6-deoxy-D-glucose + NADPH + H+ (R03392, EC 1.17.1.1). Catalysed by CDP-4-dehydro-6-deoxyglucose reductase, E3: FOC84_02165, FOC84_11315.
- dTDP-4-oxo-6-deoxy-D-glucose => dTDP-4-amino-4,6-dideoxy-D-galactose. dTDP-4-amino-4,6-dideoxy-D-galactose + 2-Oxoglutarate <=> dTDP-4-oxo-6-deoxy-D-glucose + L-Glutamate (R04438, EC 2.6.1.59). Catalysed by dTDP-4-amino-4,6-dideoxygalactose transaminase: rffA (FOC84_13715).
- UDP-glucose => UDP-glucuronate. UDP-glucose + H2O + 2 NAD+ <=> UDP-glucuronate + 2 NADH + 2 H+ (R00286, EC 1.1.1.22). Catalysed by UDPglucose 6-dehydrogenase: FOC84_11650.
- UDP-N-acetyl-alpha-D-glucosamine <=> UDP-N-acetyl-D-mannosamine (R00420, EC 5.1.3.14). Catalysed by UDP-N-acetylglucosamine 2-epimerase (non-hydrolysing): wecB (FOC84_04150).
- UDP-glucose <=> UDP-alpha-D-galactose (R00291, EC 5.1.3.2). Catalysed by UDP-glucose 4-epimerase: galE (FOC84_23490).
- alpha-D-Glucose 6-phosphate <=> D-Fructose 6-phosphate (R13199, EC 5.3.1.9). Catalysed by glucose-6-phosphate isomerase: pgi (FOC84_17750), pgi (FOC84_23485).
- N-Acetyl-D-glucosamine => N-Acetyl-alpha-D-glucosamine 1-phosphate. N-Acetyl-D-glucosamine + ATP <=> N-Acetyl-alpha-D-glucosamine 1-phosphate + ADP (R08968, EC 2.7.1.162, 2.7.1.-). Catalysed by N-acetylmuramate 1-kinase: FOC84_08040.

## Modules complete in this genome
- CMP-KDO biosynthesis, ribulose-5P => CMP-KDO (M00063)
- ADP-LDmanHep biosynthesis, sedoheptulose-7P => ADP-LDmanHep (M00064)
- dTDP-L-Rha biosynthesis, Glc-1P => dTDP-L-Rha (M00793)
- UDP-L-FucNAc biosynthesis, UDP-GlcNAc => UDP-L-FucNAc (M00923)
- UDP-GlcNAc biosynthesis, prokaryotes, Fru-6P => UDP-GlcNAc (M00909)
- UDP-MurNAc biosynthesis, Fru-6P => UDP-MurNAc (M00995)
- GDP-L-Fuc biosynthesis, GDP-Man => GDP-L-Fuc (M01016)
- UDP-GalNAcA biosynthesis, UDP-GlcNAc => UDP-GalNAcA (M01036)
- UDP-QuiNAc biosynthesis, UDP-GlcNAc => UDP-QuiNAc (M01009)
- UDP-MurNAc biosynthesis, anhMurNAc => UDP-MurNAc (M00996)
- GDP-Man biosynthesis, Fru-6P => GDP-Man (M01000)
